A KEGG organism pathway
Organism: Rickettsia endosymbiont of Cimex lectularius (Prokaryotes > Bacteria > Alphaproteobacteria > Rickettsia)
The steps and any description are KEGG's general ones. This genome's genes are matched to them by orthology.

Reaction sequence 1
Step 1: Oxaloacetate + Acetyl-CoA => Citrate. Citrate + CoA <=> Acetyl-CoA + H2O + Oxaloacetate (R00351, EC 2.3.3.1). Catalysed by citrate synthase: LF884_02685.
Step 2: Citrate => Isocitrate. Citrate <=> cis-Aconitate + H2O (R01325, EC 4.2.1.3). Catalysed by aconitate hydratase A / 2-methylisocitrate dehydratase: acnA (LF884_03865). Then: Isocitrate <=> cis-Aconitate + H2O (R01900, EC 4.2.1.3). Catalysed by aconitate hydratase A / 2-methylisocitrate dehydratase: acnA. Alternatively: Citrate <=> Isocitrate (R01324, EC 4.2.1.3). Catalysed by aconitate hydratase A / 2-methylisocitrate dehydratase: acnA.
Step 3: Isocitrate => 2-Oxoglutarate. Isocitrate + NADP+ <=> Oxalosuccinate + NADPH + H+ (R01899, EC 1.1.1.42). Catalysed by isocitrate dehydrogenase: LF884_02630. Then: Oxalosuccinate <=> 2-Oxoglutarate + CO2 (R00268, EC 1.1.1.42). Catalysed by isocitrate dehydrogenase: LF884_02630. Alternatively: Isocitrate + NADP+ <=> 2-Oxoglutarate + CO2 + NADPH + H+ (R00267, EC 1.1.1.42). Catalysed by isocitrate dehydrogenase: LF884_02630.

Further reactions
  3-Methyl-2-oxobutanoic acid <=> L-Valine. L-Valine + 2-Oxoglutarate <=> 3-Methyl-2-oxobutanoic acid + L-Glutamate (R01214, EC 2.6.1.42). Catalysed by branched-chain amino acid aminotransferase: LF884_00205.
  (S)-3-Methyl-2-oxopentanoic acid <=> L-Isoleucine. L-Isoleucine + 2-Oxoglutarate <=> (S)-3-Methyl-2-oxopentanoic acid + L-Glutamate (R02199, EC 2.6.1.42). Catalysed by branched-chain amino acid aminotransferase: LF884_00205.
  N-Acetyl-L-glutamate => N-Acetyl-L-glutamate 5-phosphate. ATP + N-Acetyl-L-glutamate <=> ADP + N-Acetyl-L-glutamate 5-phosphate (R02649, EC 2.7.2.8). Catalysed by acetylglutamate kinase: LF884_06700.
  L-Aspartate => 4-Phospho-L-aspartate. ATP + L-Aspartate <=> ADP + 4-Phospho-L-aspartate (R00480, EC 2.7.2.4). Catalysed by aspartate kinase: LF884_07790.
  4-Phospho-L-aspartate => L-Aspartate 4-semialdehyde. L-Aspartate 4-semialdehyde + Orthophosphate + NADP+ <=> 4-Phospho-L-aspartate + NADPH + H+ (R02291, EC 1.2.1.11). Catalysed by aspartate-semialdehyde dehydrogenase: asd (LF884_02865).
  Links 2-Oxoglutarate + L-Phenylalanine and L-Glutamate + Phenylpyruvate. L-Phenylalanine + 2-Oxoglutarate <=> Phenylpyruvate + L-Glutamate (R00694, EC 2.6.1.1). Catalysed by aspartate aminotransferase: LF884_02755.
  Links 2-Oxoglutarate + L-Tyrosine and L-Glutamate + 3-(4-Hydroxyphenyl)pyruvate. L-Tyrosine + 2-Oxoglutarate <=> 3-(4-Hydroxyphenyl)pyruvate + L-Glutamate (R00734, EC 2.6.1.1). Catalysed by aspartate aminotransferase: LF884_02755.
  2-Oxoglutarate => Succinyl-CoA. 2-Oxoglutarate + CoA + NAD+ <=> Succinyl-CoA + CO2 + NADH + H+ (R08549, EC 1.2.1.105). Catalysed by 2-oxoglutarate dehydrogenase E1 component: LF884_06625; dihydrolipoyl dehydrogenase: lpdA (LF884_01665), lpdA (LF884_04740); 2-oxoglutarate dehydrogenase E2 component (dihydrolipoamide succinyltransferase): odhB (LF884_00365).
  2-Oxoadipate => Glutaryl-CoA. 2-Oxoadipate + CoA + NAD+ <=> Glutaryl-CoA + CO2 + NADH + H+ (R01933, EC 1.2.1.-). Catalysed by dihydrolipoyl dehydrogenase: lpdA; 2-oxoglutarate dehydrogenase E2 component (dihydrolipoamide succinyltransferase): odhB.
  Pyruvate => Acetyl-CoA. Pyruvate + CoA + NAD+ <=> Acetyl-CoA + CO2 + NADH + H+ (R00209, EC 1.2.1.104). Catalysed by pyruvate dehydrogenase E1 component subunit alpha: pdhA (LF884_01445); pyruvate dehydrogenase E1 component subunit beta: LF884_01450; dihydrolipoyl dehydrogenase: lpdA; pyruvate dehydrogenase E2 component (dihydrolipoyllysine-residue acetyltransferase): LF884_02935.
  3-Methyl-2-oxobutanoic acid => 2-Methylpropanoyl-CoA. 3-Methyl-2-oxobutanoic acid + CoA + NAD+ <=> 2-Methylpropanoyl-CoA + CO2 + NADH + H+ (R01210, EC 1.2.1.25). Catalysed by dihydrolipoyl dehydrogenase: lpdA.
  2-Oxobutanoate <=> (S)-2-Aminobutanoate. (S)-2-Aminobutanoate + 2-Oxoglutarate <=> 2-Oxobutanoate + L-Glutamate (R10991, EC 2.6.1.42). Catalysed by branched-chain amino acid aminotransferase: LF884_00205.
  (S)-3-Methyl-2-oxopentanoic acid => (S)-2-Methylbutanoyl-CoA. (S)-3-Methyl-2-oxopentanoic acid + CoA + NAD+ <=> (S)-2-Methylbutanoyl-CoA + CO2 + NADH + H+ (R03171, EC 1.2.1.25). Catalysed by dihydrolipoyl dehydrogenase: lpdA.
  Oxaloacetate <=> L-Aspartate. L-Aspartate + 2-Oxoglutarate <=> Oxaloacetate + L-Glutamate (R00355, EC 2.6.1.1). Catalysed by aspartate aminotransferase: LF884_02755.
  4-Methyl-2-oxopentanoate <=> L-Leucine. L-Leucine + 2-Oxoglutarate <=> 4-Methyl-2-oxopentanoate + L-Glutamate (R01090, EC 2.6.1.42). Catalysed by branched-chain amino acid aminotransferase: LF884_00205.
  4-Methyl-2-oxopentanoate => 3-Methylbutanoyl-CoA. 4-Methyl-2-oxopentanoate + CoA + NAD+ <=> 3-Methylbutanoyl-CoA + CO2 + NADH + H+ (R01651, EC 1.2.1.25). Catalysed by dihydrolipoyl dehydrogenase: lpdA.
  Links 2-Oxo-5-methylthiopentanoic acid and Homomethionine. 2-Oxo-5-methylthiopentanoic acid + L-Amino acid <=> Homomethionine + 2-Oxo acid (R08622, EC 2.6.1.-). Catalysed by branched-chain amino acid aminotransferase: LF884_00205.
  Links 2-Oxo-6-methylthiohexanoic acid and Dihomomethionine. 2-Oxo-6-methylthiohexanoic acid + L-Amino acid <=> Dihomomethionine + 2-Oxo acid (R08626, EC 2.6.1.-). Catalysed by branched-chain amino acid aminotransferase: LF884_00205.

This pathway is 2-Oxocarboxylic acid metabolism - Rickettsia endosymbiont of Cimex lectularius.
KEGG pathway rex01210
Class: Pathway map

Modules complete in this genome
  Citrate cycle, first carbon oxidation, oxaloacetate => 2-oxoglutarate (M00010)
  Citrate cycle, second carbon oxidation, 2-oxoglutarate => oxaloacetate (M00011)
  Pyruvate oxidation, pyruvate => acetyl-CoA (M00307)
